One subsystem of AGORA 1.03 Bacteroides sp. 1_1_30, a genome-scale metabolic model of Bacteroides sp. 1_1_30: 5 reactions and 5 genes.

- 1D-myo-inositol 1-phosphate(2-) ⇌ D-Glucose 6-phosphate in the cytosol. Myo-inositol-1-phosphate isomerase, encoded by 457387.3.peg.4082.
- H2O + 1D-myo-inositol 1-phosphate(2-) → myo-inositol + phosphate in the cytosol. Myo-Inositol 1-Phosphatase (EC 3.1.3.25), encoded by 457387.3.peg.2402.
- myo-inositol + NAD+ → 2-Inosose + H+ + NADH in the cytosol. inositol 2 dehydrogenase (EC 1.1.1.18), encoded by (457387.3.peg.1084 and 457387.3.peg.1085) or 457387.3.peg.2640.
- H2O + 1D-myo-inositol 3-phosphate(2-) → myo-inositol + phosphate in the cytosol. Myo-Inositol 3-Phosphatase (EC 3.1.3.25), encoded by 457387.3.peg.2402.
- H2O + 1D-myo-inositol 4-phosphate(2-) → myo-inositol + phosphate in the cytosol. Myo-Inositol 4-Phosphatase (EC 3.1.3.25), encoded by 457387.3.peg.2402.

Subsystem: Inositol phosphate metabolism